Glycerophospholipid metabolism in Paraprevotella clara (metagenomic species pangenome msp_0026)
Subsystem of Gut microbiome atlas model msp_0026, a genome-scale metabolic model of Paraprevotella clara (metagenomic species pangenome msp_0026). It holds 20 reactions.
The model file names no subsystems; reactions are grouped by the subsystem or pathway that their identifiers have in BiGG, VMH, KEGG or MetaCyc, so a group may be only a fragment of its pathway.

reaction | equation | compartment | EC | gene rule | PMID
rxn00758: sn-Glycero-3-phosphocholine glycerophosphohydrolase | H2O + Glycerophosphocholine -> Glycerol-3-phosphate + Choline | cytosol | 3.1.4.2, 3.1.4.46 | - | -
rxn00616: sn-Glycerol-3-phosphate:(acceptor) 2-oxidoreductase | FAD + Glycerol-3-phosphate <-> Glycerone-phosphate + FADH2 | cytosol | 1.1.99.5 | - | -
rxn00611: sn-Glycerol-3-phosphate:NAD+ 2-oxidoreductase | NADH + H+ + Glycerone-phosphate -> NAD + Glycerol-3-phosphate | cytosol | 1.1.1.8, 1.1.1.94, 1.1.1.261 | - | -
rxn00621: CTP:sn-glycerol-3-phosphate cytidylyltransferase | CTP + Glycerol-3-phosphate <-> PPi + CDPglycerol | cytosol | 2.7.7.39 | - | -
rxn06045: CDPdiacylglycerol:sn-glycerol-3-phosphate 3-phosphatidyltransferase | Glycerol-3-phosphate + CDP-diacylglycerol -> CMP + Phosphatidylglycerophosphate | cytosol | 2.7.8.5 | - | -
rxn06080: Phosphatidylglycerophosphate phosphohydrolase | H2O + Phosphatidylglycerophosphate -> Phosphate + H+ + Phosphatidylglycerol | cytosol | 3.1.3.27 | - | -
rxn06079: Phosphatidylglycerol cholinephosphohydrolase | H2O + Phosphatidylglycerol -> Glycerol-3-phosphate + 1,2-Diacyl-sn-glycerol | cytosol | 3.1.4.3 | - | -
rxn06081 | CDP-diacylglycerol + Phosphatidylglycerol -> CMP + Cardiolipin | cytosol | 2.7.8.- | - | -
rxn07267: cardiolipin synthase | 2 Phosphatidylglycerol <-> Glycerol + Cardiolipin | cytosol | 2.7.8.- | - | -
rxn00612: sn-Glycerol-3-phosphate:NADP+ 2-oxidoreductase | NADPH + H+ + Glycerone-phosphate -> NADP + Glycerol-3-phosphate | cytosol | 1.1.1.261, 1.1.1.94 | - | -
rxn01073: sn-Glycero-3-phosphoethanolamine glycerophosphohydrolase | H2O + Glycerophosphoethanolamine -> Glycerol-3-phosphate + Aminoethanol | cytosol | 3.1.4.2, 3.1.4.46 | - | -
rxn05964: Phosphatidylcholine cholinephosphohydrolase | H2O + Lecithin -> Phosphocholine + 1,2-Diacyl-sn-glycerol | cytosol | 3.1.4.3 | - | -
rxn01380: CTP:choline-phosphate cytidylyltransferase | CTP + Phosphocholine <-> PPi + CDPcholine | cytosol | 2.7.7.15 | - | -
rxn06043: CTP:phosphatidate cytidyltransferase | CTP + 1,2-diacyl-sn-glycerol 3-phosphate <-> PPi + CDP-diacylglycerol | cytosol | 2.7.7.41 | - | -
rxn06090: Phsophatidyl-L-serine carboxy-lyase | H+ + ps_BS -> CO2 + Phosphatidylethanolamine | cytosol | 4.1.1.65 | - | -
rxn06087: Phosphatidylethanolamine cholinephosphohydrolase | H2O + H+ + Phosphatidylethanolamine -> Phosphoethanolamine + 1,2-Diacyl-sn-glycerol | cytosol | 3.1.4.3 | - | -
rxn06091: S-Adenosyl-L-methionine:phosphatidylethanolamine N-methyltransferase | S-Adenosyl-L-methionine + Phosphatidylethanolamine -> S-Adenosyl-homocysteine + H+ + Phosphatidyl-N-methylethanolamine | cytosol | 2.1.1.17 | - | -
rxn05970: S-Adenosyl-L-methionine:phosphatidyl-N-methylethanolamine | S-Adenosyl-homocysteine + H+ + Lecithin -> S-Adenosyl-L-methionine + Phosphatidyl-N-dimethylethanolamine | cytosol | 2.1.1.71 | - | -
rxn06376: S-Adenosyl-L-methionine:phosphatidyl-N-methylethanolamine | S-Adenosyl-L-methionine + Phosphatidyl-N-methylethanolamine <-> S-Adenosyl-homocysteine + Phosphatidyl-N-dimethylethanolamine | cytosol | 2.1.1.71 | - | -
rxn06233 | NADPH + H+ + Acylglycerone phosphate -> NADP + 1-Acyl-sn-glycerol 3-phosphate | cytosol | 1.1.1.101 | - | -